# Starch and sucrose metabolism - Curtobacterium sp. MR_MD2014
KEGG pathway cum00500
Organism: Curtobacterium sp. MR_MD2014 (Prokaryotes > Bacteria > Actinomycetota > Curtobacterium)
Genes are placed on KEGG's reference pathway by orthology. The organism may not use every step.
Class: Metabolism > Carbohydrate metabolism

[Trehalose biosynthesis, D-glucose-1P => trehalose (module M00565, partly present)]
Step 1: D-Glucose 1-phosphate => ADP-glucose. ATP + D-Glucose 1-phosphate <=> Diphosphate + ADP-glucose (R00948, EC 2.7.7.27). Catalysed by glucose-1-phosphate adenylyltransferase: NI26_08405.
Step 2: ADP-glucose => Amylose. Reaction R02421. No gene is listed for this step.
Step 3: Amylose <=> Starch (R02110, EC 2.4.1.18). Catalysed by 1,4-alpha-glucan branching enzyme: NI26_09580.
Step 4: Starch => Maltodextrin. Starch + n H2O <=> (n+1) Maltodextrin (R11261, EC 3.2.1.68). Catalysed by isoamylase: NI26_01120.
Step 5: Maltodextrin <=> 1-alpha-D-[(1->4)-alpha-D-Glucosyl](n-1)-alpha-D-glucopyranoside (R01824, EC 5.4.99.15). Catalysed by (1->4)-alpha-D-glucan 1-alpha-D-glucosylmutase: NI26_04625.
Step 6: 1-alpha-D-[(1->4)-alpha-D-Glucosyl](n-1)-alpha-D-glucopyranoside => alpha,alpha-Trehalose. 1-alpha-D-[(1->4)-alpha-D-Glucosyl](n-1)-alpha-D-glucopyranoside + H2O <=> alpha,alpha-Trehalose + Maltodextrin (R11256, EC 3.2.1.141). Catalysed by maltooligosyltrehalose trehalohydrolase: NI26_04620.

[Further reactions]
D-Glucose 1-phosphate => UDP-glucose. UTP + D-Glucose 1-phosphate <=> Diphosphate + UDP-glucose (R00289, EC 2.7.7.9). Catalysed by UTP--glucose-1-phosphate uridylyltransferase: NI26_13855.
Starch => D-Glucose 1-phosphate. Starch + Orthophosphate <=> Amylose + D-Glucose 1-phosphate (R02111, EC 2.4.1.1). Catalysed by glycogen debranching enzyme: NI26_09570.
D-Glucose 1-phosphate <=> D-Glucose 6-phosphate (R08639, EC 5.4.2.2). Catalysed by phosphoglucomutase: NI26_03105.
D-Glucose => D-Glucose 6-phosphate. ATP + D-Glucose <=> ADP + D-Glucose 6-phosphate (R00299, EC 2.7.1.2). Catalysed by glucokinase: NI26_08085; glucokinase: NI26_00240, NI26_06290.
alpha,alpha-Trehalose => D-Glucose + beta-D-Glucose 1-phosphate. alpha,alpha-Trehalose + Orthophosphate <=> D-Glucose + beta-D-Glucose 1-phosphate (R02727, EC 2.4.1.64). Catalysed by alpha,alpha-trehalose phosphorylase: NI26_15400.
D-Glucose 6-phosphate <=> D-Fructose 6-phosphate (R00771, EC 5.3.1.9). Catalysed by glucose-6-phosphate isomerase: NI26_12950.
alpha,alpha'-Trehalose 6-phosphate => alpha,alpha-Trehalose. alpha,alpha'-Trehalose 6-phosphate + H2O <=> alpha,alpha-Trehalose + Orthophosphate (R02778, EC 3.1.3.12). Catalysed by trehalose 6-phosphate phosphatase: NI26_10050.
alpha,alpha-Trehalose => alpha,alpha'-Trehalose 6-phosphate. alpha,alpha-Trehalose + Protein N(pi)-phospho-L-histidine <=> alpha,alpha'-Trehalose 6-phosphate + Protein histidine (R02780, EC 2.7.1.201). Catalysed by sugar PTS system EIIA component: NI26_01820.
D-Glucose 1-phosphate + ADP-glucose => alpha-Maltose 1-phosphate. ADP-glucose + D-Glucose 1-phosphate <=> ADP + alpha-Maltose 1-phosphate (R11530, EC 2.4.1.342). Catalysed by alpha-maltose-1-phosphate synthase: NI26_08400.
alpha-Maltose 1-phosphate => Amylose. alpha-Maltose 1-phosphate + Amylose(n) <=> Orthophosphate + Amylose(n+2) (R09994, EC 2.4.99.16). Catalysed by starch synthase (maltosyl-transferring): NI26_09575.
Cellobiose => D-Glucose. Cellobiose + H2O <=> 2 D-Glucose (R00306, EC 3.2.1.21). Catalysed by beta-glucosidase: NI26_13580; beta-glucosidase: NI26_02185.
Cellulose => Cellodextrin. Cellulose + H2O <=> Cellulose + Cellodextrin (R11307, EC 3.2.1.4). Catalysed by endoglucanase: NI26_05250, NI26_08005.
Cellodextrin => Cellobiose + D-Glucose. Cellodextrin + (n-2) H2O <=> (n-2) D-Glucose + Cellobiose (R02887, EC 3.2.1.21). Catalysed by beta-glucosidase: NI26_13580; beta-glucosidase: NI26_02185.
Cellodextrin <=> Cellobiose (R11308, EC 3.2.1.4). Catalysed by endoglucanase: NI26_05250, NI26_08005.
Starch <=> Dextrin + Maltose (R02112, EC 3.2.1.1, 3.2.1.133). Catalysed by cyclomaltodextrinase / maltogenic alpha-amylase / neopullulanase: NI26_12060; maltose alpha-D-glucosyltransferase / alpha-amylase: NI26_08375.
Maltose => D-Glucose. Maltose + H2O <=> 2 D-Glucose (R00028, EC 3.2.1.20). Catalysed by alpha-glucosidase: NI26_01660, NI26_11900.
Maltose <=> alpha,alpha-Trehalose (R01557, EC 5.4.99.16). Catalysed by maltose alpha-D-glucosyltransferase / alpha-amylase: NI26_08375.
Maltose => Maltose 6'-phosphate. Protein N(pi)-phospho-L-histidine + Maltose <=> Protein histidine + Maltose 6'-phosphate (R04111, EC 2.7.1.208). Catalysed by sugar PTS system EIIA component: NI26_01820.
Maltose => alpha-Maltose 1-phosphate. ATP + Maltose <=> ADP + alpha-Maltose 1-phosphate (R09945, EC 2.7.1.175). Catalysed by maltokinase: NI26_13805.
Cyclomaltodextrin => Maltodextrin. Cyclomaltodextrin + H2O <=> Maltodextrin (R03122, EC 3.2.1.54). Catalysed by cyclomaltodextrinase / maltogenic alpha-amylase / neopullulanase: NI26_12060.
Maltodextrin => Maltose. Maltodextrin + H2O <=> Maltose (R11262, EC 3.2.1.1, 3.2.1.133). Catalysed by cyclomaltodextrinase / maltogenic alpha-amylase / neopullulanase: NI26_12060; maltose alpha-D-glucosyltransferase / alpha-amylase: NI26_08375.
Sucrose => D-Glucose + D-Fructose. Sucrose + H2O <=> D-Fructose + D-Glucose (R00801, EC 3.2.1.20). Catalysed by alpha-glucosidase: NI26_01660, NI26_11900.
D-Fructose => D-Fructose 6-phosphate. ATP + D-Fructose <=> ADP + D-Fructose 6-phosphate (R00760, EC 2.7.1.4). Catalysed by fructokinase: NI26_01095.
beta-D-Glucoside => D-Glucose. beta-D-Glucoside + H2O <=> D-Glucose + ROH (R03527, EC 3.2.1.21). Catalysed by beta-glucosidase: NI26_13580; beta-glucosidase: NI26_02185.
